ethanolamine utilization in an organism or community that the file does not name
Subsystem of Rectum.out.p_ctg.gfa.seq.fa.len.linear.fa.bin.313 (ParkinsonLab/ChickenGIT_modeling), a genome-scale metabolic model of an organism or community that the file does not name. It holds 3 reactions and 4 genes.

1. acetyl-CoA:phosphate acetyltransferase, EC 2.3.1.8
   Phosphate + Acetyl-CoA <=> CoA + Acetylphosphate  (cytosol)
   Genes: Rectum_out_p_ctg_gfa_seq_fa_len_linear_f_732550_733500

2. ATP:acetate phosphotransferase, EC 2.7.2.1
   ATP + Acetate <=> ADP + Acetylphosphate  (cytosol)
   Genes: Rectum_out_p_ctg_gfa_seq_fa_len_linear_f_1298365_1299555

3. Glycerol:NAD+ oxidoreductase, EC 1.1.1.21, 1.1.1.139
   NAD + Glycerol <=> H+ + NADH + D-Glyceraldehyde  (cytosol)
   Genes: Rectum_out_p_ctg_gfa_seq_fa_len_linear_f_1637732_1636659 or Rectum_out_p_ctg_gfa_seq_fa_len_linear_f_748778_749932

Genes: Rectum_out_p_ctg_gfa_seq_fa_len_linear_f_732550_733500, Rectum_out_p_ctg_gfa_seq_fa_len_linear_f_1298365_1299555, Rectum_out_p_ctg_gfa_seq_fa_len_linear_f_1637732_1636659, Rectum_out_p_ctg_gfa_seq_fa_len_linear_f_748778_749932